One subsystem of akk_GCF_000020225.1 (Zhangjyfree/fast-mic-manuscript), a genome-scale metabolic model of an organism or community that the file does not name: 77 reactions and 5 genes.

1. Dodecanoyl-[acyl-carrier protein]:malonyl-CoA C-acyltransferase(decarboxylating, oxoacyl- and enoyl-reducing), EC 2.3.1.85, 2.3.1.86
   H+ + NADH + (2E)-Dodecenoyl-[acp] -> NAD + Dodecanoyl-ACP  (cytosol)
   Genes: NC_010655_1_1509 or NC_010655_1_1645 or NC_010655_1_635

2. dodecanoyl-[acyl-carrier-protein]:malonyl-[acyl-carrier-protein] C-acyltransferase (decarboxylating), EC 2.3.1.179, 2.3.1.41
   H+ + Dodecanoyl-ACP + Malonyl-acyl-carrierprotein- -> CO2 + 3-oxotetradecanoyl-acp + ACP  (cytosol)
   Genes: NC_010655_1_1329 or NC_010655_1_1509 or NC_010655_1_635

3. (3R)-3-Hydroxytetradecanoyl-[acyl-carrier-protein]:NADP+ oxidoreductase, EC 2.3.1.85, 2.3.1.86
   NADP + HMA <-> H+ + NADPH + 3-oxotetradecanoyl-acp  (cytosol)
   Genes: NC_010655_1_1509 or NC_010655_1_635

4. acetyl-CoA:[acyl-carrier-protein] S-acetyltransferase, EC 2.3.1.180
   Acetyl-CoA + ACP <-> CoA + Acetyl-ACP  (cytosol)
   Genes: NC_010655_1_1509 or NC_010655_1_635

5. Acyl-[acyl-carrier-protein]:malonyl-[acyl-carrier-protein] C-acyltransferase (decarboxylating), EC 2.3.1.179, 2.3.1.41
   H+ + Malonyl-acyl-carrierprotein- + Acetyl-ACP -> CO2 + Acetoacetyl-ACP + ACP  (cytosol)
   Genes: NC_010655_1_1329 or NC_010655_1_1509 or NC_010655_1_635

6. (3R)-3-Hydroxybutanoyl-[acyl-carrier protein]:NADP+ oxidoreductase, EC 2.3.1.85, 2.3.1.86
   NADP + (R)-3-Hydroxybutanoyl-[acyl-carrier protein] <-> H+ + NADPH + Acetoacetyl-ACP  (cytosol)
   Genes: NC_010655_1_1509 or NC_010655_1_635

7. (3R)-3-Hydroxybutanoyl-[acyl-carrier-protein] hydro-lyase, EC 4.2.1.59
   (R)-3-Hydroxybutanoyl-[acyl-carrier protein] -> H2O + But-2-enoyl-[acyl-carrier protein]  (cytosol)
   Genes: NC_010655_1_1928

8. Butyryl-[acyl-carrier protein]:malonyl-CoA C-acyltransferase(decarboxylating, oxoacyl- and enoyl-reducing), EC 2.3.1.85, 2.3.1.86
   H+ + NADH + But-2-enoyl-[acyl-carrier protein] -> NAD + Butyryl-ACP  (cytosol)
   Genes: NC_010655_1_1509 or NC_010655_1_1645 or NC_010655_1_635

9. butyryl-[acyl-carrier protein]:malonyl-[acyl-carrier-protein] C-acyltransferase (decarboxylating), EC 2.3.1.179, 2.3.1.41
   H+ + Butyryl-ACP + Malonyl-acyl-carrierprotein- -> CO2 + 3-Oxohexanoyl-[acp] + ACP  (cytosol)
   Genes: NC_010655_1_1329 or NC_010655_1_1509 or NC_010655_1_635

10. (3R)-3-Hydroxyhexanoyl-[acyl-carrier-protein]:NADP+ oxidoreductase, EC 2.3.1.85, 2.3.1.86
   NADP + D-3-Hydroxyhexanoyl-[acp] <-> H+ + NADPH + 3-Oxohexanoyl-[acp]  (cytosol)
   Genes: NC_010655_1_1509 or NC_010655_1_635

11. 3-hydroxyacyl-[acyl-carrier-protein] dehydratase (n-C4:0), EC 4.2.1.59
   (R)-3-Hydroxyacyl-[acyl-carrier protein] <-> H2O + But-2-enoyl-[acyl-carrier protein]  (cytosol)
   Genes: NC_010655_1_1928

12. (3R)-3-Hydroxybutanoyl-[acyl-carrier-protein] hydro-lyase, EC 2.3.1.85, 2.3.1.86
   D-3-Hydroxyhexanoyl-[acp] <-> H2O + (2E)-Hexenoyl-[acp]  (cytosol)
   Genes: NC_010655_1_1509 or NC_010655_1_1928 or NC_010655_1_635

13. Hexanoyl-[acyl-carrier protein]:malonyl-CoA C-acyltransferase(decarboxylating, oxoacyl- and enoyl-reducing), EC 2.3.1.85, 2.3.1.86
   H+ + NADH + (2E)-Hexenoyl-[acp] -> NAD + Hexanoyl-ACP  (cytosol)
   Genes: NC_010655_1_1509 or NC_010655_1_1645 or NC_010655_1_635

14. hexanoyl-[acyl-carrier protein]:malonyl-[acyl-carrier-protein] C-acyltransferase (decarboxylating), EC 2.3.1.179, 2.3.1.41
   H+ + Hexanoyl-ACP + Malonyl-acyl-carrierprotein- -> CO2 + 3-oxooctanoyl-acp + ACP  (cytosol)
   Genes: NC_010655_1_1329 or NC_010655_1_1509 or NC_010655_1_635

15. (3R)-3-Hydroxyoctanoyl-[acyl-carrier-protein]:NADP+ oxidoreductase, EC 2.3.1.85, 2.3.1.86
   NADP + (R)-3-Hydroxyoctanoyl-[acyl-carrier protein] <-> H+ + NADPH + 3-oxooctanoyl-acp  (cytosol)
   Genes: NC_010655_1_1509 or NC_010655_1_635

16. (3R)-3-Hydroxypalmitoyl-[acyl-carrier-protein] hydro-lyase, EC 2.3.1.85, 2.3.1.86
   R-3-hydroxypalmitoyl-acyl-carrierprotein- <-> H2O + (2E)-Hexadecenoyl-[acp]  (cytosol)
   Genes: NC_010655_1_1509 or NC_010655_1_1928 or NC_010655_1_635

17. Hexadecanoyl-[acyl-carrier protein]:malonyl-CoA C-acyltransferase(decarboxylating, oxoacyl- and enoyl-reducing), EC 2.3.1.85, 2.3.1.86
   H+ + NADH + (2E)-Hexadecenoyl-[acp] -> NAD + hexadecanoyl-acp  (cytosol)
   Genes: NC_010655_1_1509 or NC_010655_1_1645 or NC_010655_1_635

18. trans hexadecenoyl-[acp] reductase, EC 1.3.1.9
   H+ + NADH + (2E)-Hexadecenoyl-[acp] -> NAD + Palmitoyl-ACP  (cytosol)
   Genes: NC_010655_1_1645

19. 3-oxoacyl-[acyl-carrier-protein] synthase (n-C18:0), EC 2.3.1.179, 2.3.1.41
   H+ + Malonyl-acyl-carrierprotein- + Palmitoyl-ACP -> CO2 + ACP + 3-Oxooctadecanoyl-[acyl-carrier protein]  (cytosol)
   Genes: NC_010655_1_1329

20. 3-oxoacyl-[acyl-carrier-protein] reductase (n-C18:0), EC 1.1.1.100
   H+ + NADPH + 3-Oxooctadecanoyl-[acyl-carrier protein] <-> NADP + R-3-Hydroxyoctadecanoyl-acyl-carrierprotein-  (cytosol)

21. 3-hydroxyacyl-[acyl-carrier-protein] dehydratase (n-C18:0), EC 4.2.1.59
   R-3-Hydroxyoctadecanoyl-acyl-carrierprotein- -> H2O + trans-octadec-2-enoyl-[acyl-carrier protein]  (cytosol)
   Genes: NC_010655_1_1928

22. (3R)-3-Hydroxybutanoyl-[acyl-carrier-protein] hydro-lyase, EC 2.3.1.85, 2.3.1.86
   (R)-3-Hydroxyoctanoyl-[acyl-carrier protein] -> H2O + (2E)-Octenoyl-[acp]  (cytosol)
   Genes: NC_010655_1_1509 or NC_010655_1_1928 or NC_010655_1_635

23. Octanoyl-[acyl-carrier protein]:malonyl-CoA C-acyltransferase(decarboxylating, oxoacyl- and enoyl-reducing), EC 2.3.1.85, 2.3.1.86
   H+ + NADH + (2E)-Octenoyl-[acp] -> NAD + Octanoyl-ACP  (cytosol)
   Genes: NC_010655_1_1509 or NC_010655_1_1645 or NC_010655_1_635

24. Octanoyl-[acyl-carrier protein]:malonyl-[acyl-carrier-protein] C-acyltransferase (decarboxylating), EC 2.3.1.179, 2.3.1.41
   H+ + Octanoyl-ACP + Malonyl-acyl-carrierprotein- -> CO2 + 3-oxodecanoyl-acp + ACP  (cytosol)
   Genes: NC_010655_1_1329 or NC_010655_1_1509 or NC_010655_1_635

25. (3R)-3-Hydroxydecanoyl-[acyl-carrier-protein]:NADP+ oxidoreductase, EC 2.3.1.85, 2.3.1.86
   H+ + NADPH + 3-oxodecanoyl-acp -> NADP + (R)-3-Hydroxydecanoyl-[acyl-carrier protein]  (cytosol)
   Genes: NC_010655_1_1509 or NC_010655_1_635

26. (3R)-3-Hydroxybutanoyl-[acyl-carrier-protein] hydro-lyase, EC 2.3.1.85, 2.3.1.86
   (R)-3-Hydroxydecanoyl-[acyl-carrier protein] <-> H2O + (2E)-Decenoyl-[acp]  (cytosol)
   Genes: NC_010655_1_1509 or NC_010655_1_1928 or NC_010655_1_635

27. Decanoyl-[acyl-carrier protein]:malonyl-CoA C-acyltransferase(decarboxylating, oxoacyl- and enoyl-reducing), EC 2.3.1.85, 2.3.1.86
   H+ + NADH + (2E)-Decenoyl-[acp] -> NAD + Decanoyl-ACP  (cytosol)
   Genes: NC_010655_1_1509 or NC_010655_1_1645 or NC_010655_1_635

28. Decanoyl-[acyl-carrier protein]:malonyl-[acyl-carrier-protein] C-acyltransferase (decarboxylating), EC 2.3.1.179, 2.3.1.41
   H+ + Decanoyl-ACP + Malonyl-acyl-carrierprotein- -> CO2 + 3-oxododecanoyl-acp + ACP  (cytosol)
   Genes: NC_010655_1_1329 or NC_010655_1_1509 or NC_010655_1_635

29. (3R)-3-Hydroxydodecanoyl-[acyl-carrier-protein]:NADP+ oxidoreductase, EC 2.3.1.85, 2.3.1.86
   NADP + D-3-Hydroxydodecanoyl-[acp] <-> H+ + NADPH + 3-oxododecanoyl-acp  (cytosol)
   Genes: NC_010655_1_1509 or NC_010655_1_635

30. (3R)-3-Hydroxypalmitoyl-[acyl-carrier-protein] hydro-lyase, EC 2.3.1.85, 2.3.1.86
   HMA <-> H2O + (2E)-Tetradecenoyl-[acp]  (cytosol)
   Genes: NC_010655_1_1509 or NC_010655_1_1928 or NC_010655_1_635

31. Tetradecanoyl-[acyl-carrier protein]:malonyl-CoA C-acyltransferase(decarboxylating, oxoacyl- and enoyl-reducing), EC 2.3.1.85, 2.3.1.86
   H+ + NADH + (2E)-Tetradecenoyl-[acp] -> NAD + Myristoyl-ACP  (cytosol)
   Genes: NC_010655_1_1509 or NC_010655_1_1645 or NC_010655_1_635

32. Tetradecanoyl-[acyl-carrier protein]:malonyl-[acyl-carrier-protein] C-acyltransferase (decarboxylating), EC 2.3.1.179, 2.3.1.41
   H+ + Myristoyl-ACP + Malonyl-acyl-carrierprotein- -> CO2 + 3-oxohexadecanoyl-acp + ACP  (cytosol)
   Genes: NC_010655_1_1329 or NC_010655_1_1509 or NC_010655_1_635

33. (3R)-3-Hydroxypalmitoyl-[acyl-carrier-protein]:NADP+ oxidoreductase, EC 2.3.1.85, 2.3.1.86
   NADP + R-3-hydroxypalmitoyl-acyl-carrierprotein- <-> H+ + NADPH + 3-oxohexadecanoyl-acp  (cytosol)
   Genes: NC_010655_1_1509 or NC_010655_1_635

34. 4-methyl-3-oxo-hexanoyl-ACP:NADP+ oxidoreductase, EC 1.1.1.100
   H+ + NADPH + 4-methyl-3-oxo-hexanoyl-ACP <-> NADP + 4-methyl-3-hydroxy-hexanoyl-ACP  (cytosol)

35. 6-methyl-3-oxo-octanoyl-ACP:NADP+ oxidoreductase, EC 1.1.1.100
   H+ + NADPH + 6-methyl-3-oxo-octanoyl-ACP <-> NADP + 6-methyl-3-hydroxy-octanoyl-ACP  (cytosol)

36. 8-methyl-3-oxo-decanoyl-ACP:NADP+ oxidoreductase, EC 1.1.1.100
   H+ + NADPH + 8-methyl-3-oxo-decanoyl-ACP <-> NADP + 8-methyl-3-hydroxy-decanoyl-ACP  (cytosol)

37. 10-methyl-3-oxo-dodecanoyl-ACP:NADP+ oxidoreductase, EC 1.1.1.100
   H+ + NADPH + 10-methyl-3-oxo-dodecanoyl-ACP <-> NADP + 10-methyl-3-hydroxy-dodecanoyl-ACP  (cytosol)

38. 12-methyl-3-oxo-tetra-decanoyl-ACP:NADP+ oxidoreductase, EC 1.1.1.100
   H+ + NADPH + 12-methyl-3-oxo-tetra-decanoyl-ACP <-> NADP + 12-methyl-3-hydroxy-tetra-decanoyl-ACP  (cytosol)

39. 14-methyl-3-oxo-hexa-decanoyl-ACP:NADP+ oxidoreductase, EC 1.1.1.100
   H+ + NADPH + 14-methyl-3-oxo-hexa-decanoyl-ACP <-> NADP + 14-methyl-3-hydroxy-hexa-decanoyl-ACP  (cytosol)

40. 5-methyl-3-oxo-hexanoyl-ACP:NADP+ oxidoreductase, EC 1.1.1.100
   H+ + NADPH + 5-methyl-3-oxo-hexanoyl-ACP <-> NADP + 5-methyl-3-hydroxy-hexanoyl-ACP  (cytosol)

41. 7-methyl-3-oxo-octanoyl-ACP:NADP+ oxidoreductase, EC 1.1.1.100
   H+ + NADPH + 7-methyl-3-oxo-octanoyl-ACP <-> NADP + 7-methyl-3-hydroxy-octanoyl-ACP  (cytosol)

42. 9-methyl-3-oxo-decanoyl-ACP:NADP+ oxidoreductase, EC 1.1.1.100
   H+ + NADPH + 9-methyl-3-oxo-decanoyl-ACP <-> NADP + 9-methyl-3-hydroxy-decanoyl-ACP  (cytosol)

43. 11-methyl-3-oxo-dodecanoyl-ACP:NADP+ oxidoreductase, EC 1.1.1.100
   H+ + NADPH + 11-methyl-3-oxo-dodecanoyl-ACP <-> NADP + 11-methyl-3-hydroxy-dodecanoyl-ACP  (cytosol)

44. 13-methyl-3-oxo-tetra-decanoyl-ACP:NADP+ oxidoreductase, EC 1.1.1.100
   H+ + NADPH + 13-methyl-3-oxo-tetra-decanoyl-ACP <-> NADP + 13-methyl-3-hydroxy-tetra-decanoyl-ACP  (cytosol)

45. 15-methyl-3-oxo-hexa-decanoyl-ACP:NADP+ oxidoreductase, EC 1.1.1.100
   H+ + NADPH + 15-methyl-3-oxo-hexa-decanoyl-ACP <-> NADP + 15-methyl-3-hydroxy-hexa-decanoyl-ACP  (cytosol)

46. 4-methyl-3-oxo-pentanoyl-ACP:NADP+ oxidoreductase, EC 1.1.1.100
   H+ + NADPH + 4-methyl-3-oxo-pentanoyl-ACP <-> NADP + 4-methyl-3-hydroxy-pentanoyl-ACP  (cytosol)

47. 6-methyl-3-oxo-heptanoyl-ACP:NADP+ oxidoreductase, EC 1.1.1.100
   H+ + NADPH + 6-methyl-3-oxo-heptanoyl-ACP <-> NADP + 6-methyl-3-hydroxy-heptanoyl-ACP  (cytosol)

48. 8-methyl-3-oxo-nonanoyl-ACP:NADP+ oxidoreductase, EC 1.1.1.100
   H+ + NADPH + 8-methyl-3-oxo-nonanoyl-ACP <-> NADP + 8-methyl-3-hydroxy-nonanoyl-ACP  (cytosol)

49. 10-methyl-3-oxo-undecanoyl-ACP:NADP+ oxidoreductase, EC 1.1.1.100
   H+ + NADPH + 10-methyl-3-oxo-undecanoyl-ACP <-> NADP + 10-methyl-3-hydroxy-undecanoyl-ACP  (cytosol)

50. 12-methyl-3-oxo-tridecanoyl-ACP:NADP+ oxidoreductase, EC 1.1.1.100
   H+ + NADPH + 12-methyl-3-oxo-tridecanoyl-ACP <-> NADP + 12-methyl-3-hydroxy-tridecanoyl-ACP  (cytosol)

51. 14-methyl-3-oxo-pentadecanoyl-ACP:NADP+ oxidoreductase, EC 1.1.1.100
   H+ + NADPH + 14-methyl-3-oxo-pentadecanoyl-ACP <-> NADP + 14-methyl-3-hydroxy-pentadecanoyl-ACP  (cytosol)

52. 3-Hydroxyoctodecanoyl-ACP:NADP+ oxidoreductase, EC 1.1.1.100
   H+ + NADPH + 3-Oxooctodecanoyl-ACP <-> NADP + 3-Hydroxyoctodecanoyl-ACP  (cytosol)

53. acyl-[acyl-carrier-protein]:NAD+ oxidoreductase, EC 1.3.1.9
   H+ + NADH + trans-2,3-Dehydroacyl-[acyl-carrier protein] -> NAD + Acyl-[acyl-carrier protein]  (cytosol)
   Genes: NC_010655_1_1645

54. (3R)-3-Hydroxypalmitoyl-[acyl-carrier protein] hydro-lyase, EC 4.2.1.59
   R-3-hydroxypalmitoyl-acyl-carrierprotein- <-> H2O + 2-Hexadecenoyl-[acyl-carrier protein]  (cytosol)
   Genes: NC_010655_1_1928

55. rxn07579, EC 1.3.1.9
   H+ + NADH + (2E)-Octadecenoyl-[acp] -> NAD + Stearoyl-[acyl-carrier protein]  (cytosol)
   Genes: NC_010655_1_1645

56. 3-oxoacyl-[acyl-carrier-protein] synthase (n-C12:1), EC 2.3.1.179, 2.3.1.41
   H+ + Malonyl-acyl-carrierprotein- + cis-dec-3-enoyl-[acyl-carrier protein] -> CO2 + ACP + 3-oxo-cis-dodec-5-enoyl-[acyl-carrier protein]  (cytosol)
   Genes: NC_010655_1_1329

57. 3-oxoacyl-[acyl-carrier-protein] reductase (n-C12:1), EC 1.1.1.100
   H+ + NADPH + 3-oxo-cis-dodec-5-enoyl-[acyl-carrier protein] <-> NADP + (R)-3-hydroxy-cis-dodec-5-enoyl-[acyl-carrier protein]  (cytosol)

58. 3-hydroxyacyl-[acyl-carrier-protein] dehydratase (n-C12:1), EC 4.2.1.59
   (R)-3-hydroxy-cis-dodec-5-enoyl-[acyl-carrier protein] -> H2O + trans-3-cis-5-dodecenoyl-[acyl-carrier protein]  (cytosol)
   Genes: NC_010655_1_1928

59. enoyl-[acyl-carrier-protein] reductase (NADH) (n-C12:1), EC 1.3.1.9
   H+ + NADH + trans-3-cis-5-dodecenoyl-[acyl-carrier protein] <-> NAD + cis-dodec-5-enoyl-[acyl-carrier protein]  (cytosol)
   Genes: NC_010655_1_1645

60. 3-oxoacyl-[acyl-carrier-protein] synthase (n-C14:1), EC 2.3.1.179, 2.3.1.41
   H+ + Malonyl-acyl-carrierprotein- + cis-dodec-5-enoyl-[acyl-carrier protein] -> CO2 + ACP + 3-oxo-cis-myristol-7-eoyl-[acyl-carrier protein]  (cytosol)
   Genes: NC_010655_1_1329

61. 3-oxoacyl-[acyl-carrier-protein] reductase (n-C14:1), EC 1.1.1.100
   H+ + NADPH + 3-oxo-cis-myristol-7-eoyl-[acyl-carrier protein] <-> NADP + (R)-3-hydroxy-cis-myristol-7-eoyl-[acyl-carrier protein]  (cytosol)

62. 3-hydroxyacyl-[acyl-carrier-protein] dehydratase (n-C14:1), EC 4.2.1.59
   (R)-3-hydroxy-cis-myristol-7-eoyl-[acyl-carrier protein] -> H2O + trans-3-cis-7-myristoleoyl-[acyl-carrier protein]  (cytosol)
   Genes: NC_010655_1_1928

63. enoyl-[acyl-carrier-protein] reductase (NADH) (n-C14:1), EC 1.3.1.9
   H+ + NADH + trans-3-cis-7-myristoleoyl-[acyl-carrier protein] <-> NAD + Tetradecenoyl-ACP  (cytosol)
   Genes: NC_010655_1_1645

64. 3-oxoacyl-[acyl-carrier-protein] synthase (n-C16:1), EC 2.3.1.179, 2.3.1.41
   H+ + Malonyl-acyl-carrierprotein- + Tetradecenoyl-ACP -> CO2 + ACP + 3-oxo-cis-palm-9-eoyl-[acyl-carrier protein]  (cytosol)
   Genes: NC_010655_1_1329

65. 3-oxoacyl-[acyl-carrier-protein] reductase (n-C16:1), EC 1.1.1.100
   H+ + NADPH + 3-oxo-cis-palm-9-eoyl-[acyl-carrier protein] <-> NADP + (R)-3-hydroxy-cis-palm-9-eoyl-[acyl-carrier protein]  (cytosol)

66. 3-hydroxyacyl-[acyl-carrier-protein] dehydratase (n-C16:1), EC 4.2.1.59
   (R)-3-hydroxy-cis-palm-9-eoyl-[acyl-carrier protein] -> H2O + trans-3-cis-9-palmitoleoyl-[acyl-carrier protein]  (cytosol)
   Genes: NC_010655_1_1928

67. enoyl-[acyl-carrier-protein] reductase (NADH) (n-C16:1), EC 1.3.1.9
   H+ + NADH + trans-3-cis-9-palmitoleoyl-[acyl-carrier protein] <-> NAD + Hexadecenoyl-ACP  (cytosol)
   Genes: NC_010655_1_1645

68. 3-oxoacyl-[acyl-carrier-protein] synthase (n-C18:1), EC 2.3.1.179, 2.3.1.41
   H+ + Malonyl-acyl-carrierprotein- + Hexadecenoyl-ACP -> CO2 + ACP + 3-oxo-cis-vacc-11-enoyl-[acyl-carrier protein]  (cytosol)
   Genes: NC_010655_1_1329

69. 3-oxoacyl-[acyl-carrier-protein] reductase (n-C18:1), EC 1.1.1.100
   H+ + NADPH + 3-oxo-cis-vacc-11-enoyl-[acyl-carrier protein] <-> NADP + (R)-3-hydroxy-cis-vacc-11-enoyl-[acyl-carrier protein]  (cytosol)

70. 3-hydroxyacyl-[acyl-carrier-protein] dehydratase (n-C18:1), EC 4.2.1.59
   (R)-3-hydroxy-cis-vacc-11-enoyl-[acyl-carrier protein] -> H2O + trans-3-cis-11-vacceoyl-[acyl-carrier protein]  (cytosol)
   Genes: NC_010655_1_1928

71. enoyl-[acyl-carrier-protein] reductase (NADH) (n-C18:1), EC 1.3.1.9
   H+ + NADH + trans-3-cis-11-vacceoyl-[acyl-carrier protein] <-> NAD + Octadecenoyl-ACP  (cytosol)
   Genes: NC_010655_1_1645

72. beta-ketoacyl-ACP synthase (2), EC 2.3.1.180
   H+ + Acetyl-CoA + Malonyl-acyl-carrierprotein- -> CO2 + CoA + Acetoacetyl-ACP  (cytosol)
   Genes: NC_010655_1_635

73. b-ketoacyl synthetase (Iso-C14:0), EC 2.3.1.179, 2.3.1.41
   12 H+ + 8 NADPH + 4 Malonyl-acyl-carrierprotein- + Iso-C6:0 ACP -> 4 H2O + 4 CO2 + 8 NADP + 4 ACP + Iso-C14:0 ACP  (cytosol)
   Genes: NC_010655_1_1329

74. b-ketoacyl synthetase (Iso-C15:0), EC 2.3.1.179, 2.3.1.41
   12 H+ + 8 NADPH + 4 Malonyl-acyl-carrierprotein- + Iso-C7:0 ACP -> 4 H2O + 4 CO2 + 8 NADP + 4 ACP + iso-C15:0 ACP  (cytosol)
   Genes: NC_010655_1_1329

75. b-ketoacyl synthetase (C15:0), EC 2.3.1.179, 2.3.1.41
   15 H+ + 10 NADPH + 5 Malonyl-acyl-carrierprotein- + Fatty Acid (n-C5:0 ACP) -> 5 H2O + 5 CO2 + 10 NADP + 5 ACP + pentadecanoyl-ACP (n-C15:0ACP)  (cytosol)
   Genes: NC_010655_1_1329

76. b-ketoacyl synthetase (Iso-C16:0), EC 2.3.1.179, 2.3.1.41
   15 H+ + 10 NADPH + 5 Malonyl-acyl-carrierprotein- + Iso-C6:0 ACP -> 5 H2O + 5 CO2 + 10 NADP + 5 ACP + Iso-C16:0 ACP  (cytosol)
   Genes: NC_010655_1_1329

77. b-ketoacyl synthetase (C17:0), EC 2.3.1.179, 2.3.1.41
   18 H+ + 12 NADPH + 6 Malonyl-acyl-carrierprotein- + Fatty Acid (n-C5:0 ACP) -> 6 H2O + 6 CO2 + 12 NADP + 6 ACP + heptadecanoyl-ACP (n-C17:0ACP)  (cytosol)
   Genes: NC_010655_1_1329

Genes: NC_010655_1_1509, NC_010655_1_1645, NC_010655_1_635, NC_010655_1_1928, NC_010655_1_1329

Subsystem: streptorubin B biosynthesis